EMBL GEMs Lactobacillus camelliae DSM 22697 JCM 13995: Purine and Pyrimidine Biosynthesis
Organism: Lactobacillus camelliae DSM 22697 JCM 13995
12 reactions and 7 genes.
The model file names no subsystems; reactions are grouped by the subsystem or pathway that their identifiers have in BiGG, VMH, KEGG or MetaCyc, so a group may be only a fragment of its pathway.

- 5-amino-1-(5-phospho-D-ribosyl)imidazole-4-carboxylate <=> 5-phosphoribosyl-5-carboxyaminoimidazole in the cytosol. Phosphoribosylaminoimidazole carboxylase (mutase rxn) (EC 5.4.99.18), encoded by WP_082397826.1.
- ATP + L-Glutamine + H2O + UTP => ADP + CTP + L-Glutamate + 2 H+ + Phosphate in the cytosol. CTP synthase (glutamine) (EC 6.3.4.2), no gene assigned.
- DATP + GMP <=> DADP + GDP in the cytosol. Guanylate kinase  GMPdATP (EC 2.7.4.8), encoded by WP_054663439.1.
- L-Glutamine + H2O + 5-Phospho-alpha-D-ribose 1-diphosphate => L-Glutamate + Diphosphate + 5-Phospho-beta-D-ribosylamine in the cytosol. Glutamine phosphoribosyldiphosphate amidotransferase (EC 2.4.2.14), no gene assigned.
- ATP + Glycine + 5-Phospho-beta-D-ribosylamine <=> ADP + N1-(5-Phospho-D-ribosyl)glycinamide + H+ + Phosphate in the cytosol. Phosphoribosylglycinamide synthase (EC 6.3.4.13), encoded by WP_054666348.1.
- 10-Formyltetrahydrofolate + N1-(5-Phospho-D-ribosyl)glycinamide <=> N2-Formyl-N1-(5-phospho-D-ribosyl)glycinamide + H+ + 5,6,7,8-Tetrahydrofolate in the cytosol. Phosphoribosylglycinamide formyltransferase (EC 2.1.2.2), encoded by WP_054666353.1.
- H2O + IMP <=> 5-Formamido-1-(5-phospho-D-ribosyl)imidazole-4-carboxamide in the cytosol. IMP cyclohydrolase (EC 3.5.4.10), no gene assigned.
- H2O + IMP + NAD+ => H+ + NADH + Xanthosine 5'-phosphate in the cytosol. IMP dehydrogenase (EC 1.1.1.205), encoded by WP_054665343.1.
- ATP + 2-(Formamido)-N1-(5-phospho-D-ribosyl)acetamidine => ADP + 5-amino-1-(5-phospho-D-ribosyl)imidazole + 2 H+ + Phosphate in the cytosol. Phosphoribosylaminoimidazole synthase (EC 6.3.3.1), no gene assigned.
- 5-amino-1-(5-phospho-D-ribosyl)imidazole + ATP + Bicarbonate => 5-phosphoribosyl-5-carboxyaminoimidazole + ADP + H+ + Phosphate in the cytosol. Phosphoribosylaminoimidazole carboxylase (EC 6.3.4.18), encoded by WP_082397827.1.
- 5-amino-1-(5-phospho-D-ribosyl)imidazole-4-carboxylate + L-Aspartate + ATP => (S)-2-[5-Amino-1-(5-phospho-D-ribosyl)imidazole-4-carboxamido]succinate + ADP + H+ + Phosphate in the cytosol. Phosphoribosylaminoimidazolesuccinocarboxamide synthase (EC 6.3.2.6), encoded by WP_054665525.1.
- (S)-2-[5-Amino-1-(5-phospho-D-ribosyl)imidazole-4-carboxamido]succinate <=> 5-Amino-1-(5-Phospho-D-ribosyl)imidazole-4-carboxamide + Fumarate in the cytosol. Adenylosuccinate lyase (EC 4.3.2.2), no gene assigned.